KBase model GCF_000014765.1: Glyoxylate and dicarboxylate metabolism
Organism: Nitrosomonas eutropha C91
9 reactions and 6 genes.
The model file names no subsystems; reactions are grouped by the subsystem or pathway that their identifiers have in BiGG, VMH, KEGG or MetaCyc, so a group may be only a fragment of its pathway.

- NAD + Glycerate <-> NADH + H+ + Tartronate semialdehyde in the cytosol. (R)-Glycerate:NAD+ oxidoreductase (EC 1.1.1.60), encoded by NEUT_RS09545.
- NADP + Glycerate <-> NADPH + H+ + Tartronate semialdehyde in the cytosol. (R)-Glycerate:NADP+ oxidoreductase (EC 1.1.1.60), encoded by NEUT_RS09545.
- 2 H2O2 -> 2 H2O + O2 in the cytosol. hydrogen-peroxide:hydrogen-peroxide oxidoreductase (EC 1.11.1.21, 1.11.1.6), encoded by NEUT_RS09990.
- 2 L-Glutamate + 2 Oxidizedferredoxin <-> 2-Oxoglutarate + L-Glutamine + 2 H+ + 2 Reducedferredoxin in the cytosol. L-Glutamate:ferredoxin oxidoreductase (transaminating) (EC 1.4.7.1), encoded by NEUT_RS03735.
- H2O + 2-Phosphoglycolate -> Phosphate + Glycolate in the cytosol. 2-Phosphoglycolate phosphohydrolase (EC 3.1.3.18), encoded by NEUT_RS10660.
- O2 + Glycolate -> H2O2 + Glyoxalate in the cytosol. Glycolate:oxygen 2-oxidoreductase (EC 1.1.3.15), encoded by NEUT_RS09550.
- Malyl-CoA <-> Acetyl-CoA + Glyoxalate in the cytosol. (3S)-3-carboxy-3-hydroxypropanoyl-CoA glyoxylate-lyase (acetyl-CoA-forming) (EC 4.1.3.24), encoded by NEUT_RS03060.
- H2O + NAD + Glycolaldehyde -> NADH + 2 H+ + Glycolate in the cytosol. glycolaldehyde:NAD+ oxidoreductase (EC 1.2.1.21), no gene assigned.
- NAD + Formate -> NADH + CO2 in the cytosol. Formate:NAD+ oxidoreductase (EC 1.17.1.9, 1.2.1.2), no gene assigned.

Genes: NEUT_RS09545, NEUT_RS09990, NEUT_RS09550, NEUT_RS03735, NEUT_RS10660, NEUT_RS03060